# Biosynthesis of amino acids - Sporomusa aerivorans
KEGG pathway saei01230
Organism: Sporomusa aerivorans (Prokaryotes > Bacteria > other Bacillota > Sporomusa)
The steps and any description are KEGG's general ones. This genome's genes are matched to them by orthology.
Only part of this genome's gene assignments is listed here.
Class: Pathway map

[Arginine biosynthesis, ornithine => arginine (module M00844, partly present)]
1. Carbamoyl phosphate + L-Ornithine => L-Citrulline. Carbamoyl phosphate + L-Ornithine <=> Orthophosphate + L-Citrulline (R01398, EC 2.1.3.3). Catalysed by ornithine carbamoyltransferase: argF_1 (SATMO3_04700).
2. L-Citrulline + L-Aspartate => N-(L-Arginino)succinate. ATP + L-Citrulline + L-Aspartate <=> AMP + Diphosphate + N-(L-Arginino)succinate (R01954, EC 6.3.4.5). Catalysed by argininosuccinate synthase: argG (SATMO3_04710).
3. N-(L-Arginino)succinate => L-Arginine + Fumarate. Reaction R01086.

[Further reactions]
Pyruvate => (S)-2-Acetolactate. (S)-2-Acetolactate + CO2 <=> 2 Pyruvate (R00226, EC 2.2.1.6). Catalysed by acetolactate synthase I/III small subunit: ilvH_1 (SATMO3_52430).
2-Oxobutanoate => (S)-2-Aceto-2-hydroxybutanoate. Pyruvate + 2-Oxobutanoate <=> (S)-2-Aceto-2-hydroxybutanoate + CO2 (R08648, EC 2.2.1.6). Catalysed by acetolactate synthase I/III small subunit: ilvH_1.
L-Cystathionine => L-Homocysteine. L-Cystathionine + H2O <=> L-Homocysteine + Ammonia + Pyruvate (R01286, EC 4.4.1.13). Catalysed by cysteine-S-conjugate beta-lyase: aar (SATMO3_23520).
2-Dehydro-3-deoxy-D-arabino-heptonate 7-phosphate => 3-Dehydroquinate. 2-Dehydro-3-deoxy-D-arabino-heptonate 7-phosphate <=> 3-Dehydroquinate + Orthophosphate (R03083, EC 4.2.3.4). Catalysed by 3-dehydroquinate synthase: aroB (SATMO3_39340).
L-Methionine => S-Adenosyl-L-methionine. Orthophosphate + Diphosphate + S-Adenosyl-L-methionine <=> ATP + L-Methionine + H2O (R00177, EC 2.5.1.6). Catalysed by S-adenosylmethionine synthetase: metK (SATMO3_34330).
D-Ribose 5-phosphate => 5-Phospho-alpha-D-ribose 1-diphosphate. ATP + D-Ribose 5-phosphate <=> AMP + 5-Phospho-alpha-D-ribose 1-diphosphate (R01049, EC 2.7.6.1). Catalysed by ribose-phosphate pyrophosphokinase: prs (SATMO3_02430).

[Modules complete in this genome]
PRPP biosynthesis, ribose-5P => PRPP (M00005)
